Psychrobacter_sp_S10_bc08_testmultiplegenomes (TheMEMOLab/SalmonMicrobialGenomeAtlas_SMGA): Phenylalanine metabolism
Organism: an organism or community that the file does not name
13 reactions and 16 genes.

- D-Erythrose 4-phosphate + Water + Phosphoenolpyruvate -> 2-Dehydro-3-deoxy-D-arabino-heptonate 7-phosphate + hydrogenphosphate in the cytosol. 3-deoxy-D-arabino-heptulosonate 7-phosphate synthetase (EC 2.5.1.54), encoded by Psychrobacter_sp._S10_bc08__testmultiplegenomes.RAST.CDS.2088.
- 2-Dehydro-3-deoxy-D-arabino-heptonate 7-phosphate -> 3-Dehydroquinate + hydrogenphosphate in the cytosol. 3-dehydroquinate synthase (EC 4.2.3.4), encoded by Psychrobacter_sp._S10_bc08__testmultiplegenomes.RAST.CDS.1151.
- 3-Dehydroquinate -> 3-Dehydroshikimate + Water in the cytosol. 3-dehydroquinate dehydratase, irreversible (EC 4.2.1.10), encoded by Psychrobacter_sp._S10_bc08__testmultiplegenomes.RAST.CDS.2126.
- 3-Dehydroshikimate + proton + Nicotinamide adenine dinucleotide phosphate - reduced <-> Nicotinamide adenine dinucleotide phosphate + Shikimate in the cytosol. shikimate dehydrogenase (EC 1.1.1.25, 1.1.1.282), encoded by Psychrobacter_sp._S10_bc08__testmultiplegenomes.RAST.CDS.637.
- ATP + Shikimate -> ADP + proton + Shikimate 5-phosphate in the cytosol. shikimate kinase (EC 2.7.1.71), encoded by Psychrobacter_sp._S10_bc08__testmultiplegenomes.RAST.CDS.1150.
- Phosphoenolpyruvate + Shikimate 5-phosphate <-> 5-O-(1-Carboxyvinyl)-3-phosphoshikimate + hydrogenphosphate in the cytosol. 3-phosphoshikimate 1-carboxyvinyltransferase (EC 2.5.1.19), encoded by Psychrobacter_sp._S10_bc08__testmultiplegenomes.RAST.CDS.2453 or Psychrobacter_sp._S10_bc08__testmultiplegenomes.RAST.CDS.2453.
- 5-O-(1-Carboxyvinyl)-3-phosphoshikimate -> chorismate + hydrogenphosphate in the cytosol. chorismate synthase (EC 4.2.3.5), encoded by Psychrobacter_sp._S10_bc08__testmultiplegenomes.RAST.CDS.2751.
- chorismate -> Prephenate in the cytosol. chorismate mutase (EC 5.4.99.5), encoded by Psychrobacter_sp._S10_bc08__testmultiplegenomes.RAST.CDS.2455 or Psychrobacter_sp._S10_bc08__testmultiplegenomes.RAST.CDS.2455.
- proton + Prephenate -> Carbon dioxide + Water + keto-phenylpyruvate in the cytosol. prephenate dehydratase (EC 4.2.1.51, 4.2.1.91), encoded by Psychrobacter_sp._S10_bc08__testmultiplegenomes.RAST.CDS.2455 or Psychrobacter_sp._S10_bc08__testmultiplegenomes.RAST.CDS.2455.
- 2-Oxoglutarate + L-phenylalanine <-> L-glutamate + keto-phenylpyruvate in the cytosol. Phenylalanine Transaminase (EC 2.6.1.1, 2.6.1.5, 2.6.1.57), encoded by Psychrobacter_sp._S10_bc08__testmultiplegenomes.RAST.CDS.2423 or (Psychrobacter_sp._S10_bc08__testmultiplegenomes.RAST.CDS.1127 and Psychrobacter_sp._S10_bc08__testmultiplegenomes.RAST.CDS.2454) or (Psychrobacter_sp._S10_bc08__testmultiplegenomes.RAST.CDS.113 or Psychrobacter_sp._S10_bc08__testmultiplegenomes.RAST.CDS.1753 or Psychrobacter_sp._S10_bc08__testmultiplegenomes.RAST.CDS.2584).
- O2 + keto-phenylpyruvate -> 2-Hydroxyphenylacetate + Carbon dioxide in the cytosol. Phenylpyruvate:Oxygen Oxidoreductase (Hydroxylating, Decarboxylating) (EC 1.13.11.27), encoded by Psychrobacter_sp._S10_bc08__testmultiplegenomes.RAST.CDS.2421.
- O2 + L-phenylalanine + 5,6,7,8-tetrahydrobiopterin -> 6,7-dihydrobiopterin + Water + L-tyrosine in the cytosol. L-Phenylalanine,tetrahydrobiopterin:oxygen oxidoreductase, encoded by Psychrobacter_sp._S10_bc08__testmultiplegenomes.RAST.CDS.2420.
- O2 + L-phenylalanine + 5,6,7,8-tetrahydrobiopterin -> 4a-hydroxytetrahydrobiopterin + L-tyrosine in the cytosol. L-Phenylalanine, Tetrahydrobiopterin:Oxygen Oxidoreductase (4-Hydroxylating), encoded by Psychrobacter_sp._S10_bc08__testmultiplegenomes.RAST.CDS.2420.